Pathway: Biosynthesis of unsaturated fatty acids - Rhizobium leguminosarum bv. trifolii WSM1325
KEGG pathway rlg01040
Organism: Rhizobium leguminosarum bv. trifolii WSM1325 (Prokaryotes > Bacteria > Alphaproteobacteria > Rhizobium)
Genes are placed on KEGG's reference pathway by orthology. The organism may not use every step.
Class: Metabolism > Lipid metabolism

## Reactions
* Palmitoyl-CoA => Hexadecanoic acid. Palmitoyl-CoA + H2O <=> CoA + Hexadecanoic acid (R01274, EC 3.1.2.2, 3.1.2.20, 3.1.2.-). Catalysed by acyl-CoA thioesterase I: Rleg_4054; acyl-CoA thioesterase II: Rleg_4095; acyl-CoA thioesterase: Rleg_2465.
